Pathway: Biosynthesis of nucleotide sugars - Mycobacterium tuberculosis HKBS1
KEGG pathway mtq01250
Organism: Mycobacterium tuberculosis HKBS1 (Prokaryotes > Bacteria > Actinomycetota > Mycobacterium)
Derived from the reference map by orthology, which does not show that the pathway is active here.
Class: Pathway map

UDP-MurNAc biosynthesis, Fru-6P => UDP-MurNAc (module M00995, complete in this genome)
1) D-Fructose 6-phosphate => D-Glucosamine 6-phosphate. L-Glutamine + D-Fructose 6-phosphate <=> L-Glutamate + D-Glucosamine 6-phosphate (R00768, EC 2.6.1.16). Catalysed by glutamine---fructose-6-phosphate transaminase (isomerizing): glmS (HKBS1_3651).
2) D-Glucosamine 6-phosphate => alpha-D-Glucosamine 1-phosphate. alpha-D-Glucosamine 1-phosphate <=> D-Glucosamine 6-phosphate (R02060, EC 5.4.2.10). Catalysed by phosphoglucosamine mutase: glmM (HKBS1_3656).
3) alpha-D-Glucosamine 1-phosphate => N-Acetyl-alpha-D-glucosamine 1-phosphate. Acetyl-CoA + alpha-D-Glucosamine 1-phosphate <=> CoA + N-Acetyl-alpha-D-glucosamine 1-phosphate (R05332, EC 2.3.1.157). Catalysed by bifunctional UDP-N-acetylglucosamine pyrophosphorylase / glucosamine-1-phosphate N-acetyltransferase: glmU (HKBS1_1072).
4) N-Acetyl-alpha-D-glucosamine 1-phosphate => UDP-N-acetyl-alpha-D-glucosamine. UTP + N-Acetyl-alpha-D-glucosamine 1-phosphate <=> Diphosphate + UDP-N-acetyl-alpha-D-glucosamine (R00416, EC 2.7.7.23). Catalysed by bifunctional UDP-N-acetylglucosamine pyrophosphorylase / glucosamine-1-phosphate N-acetyltransferase: glmU.
5) UDP-N-acetyl-alpha-D-glucosamine => UDP-N-acetyl-3-(1-carboxyvinyl)-D-glucosamine. Phosphoenolpyruvate + UDP-N-acetyl-alpha-D-glucosamine <=> UDP-N-acetyl-3-(1-carboxyvinyl)-D-glucosamine + Orthophosphate (R00660, EC 2.5.1.7). Catalysed by UDP-N-acetylglucosamine 1-carboxyvinyltransferase: murA (HKBS1_1400).
6) UDP-N-acetyl-3-(1-carboxyvinyl)-D-glucosamine => UDP-N-acetylmuramate. UDP-N-acetylmuramate + NAD+ <=> UDP-N-acetyl-3-(1-carboxyvinyl)-D-glucosamine + NADH + H+ (R03191, EC 1.3.1.98). Catalysed by UDP-N-acetylmuramate dehydrogenase: murB (HKBS1_0502). Alternatively: UDP-N-acetylmuramate + NADP+ <=> UDP-N-acetyl-3-(1-carboxyvinyl)-D-glucosamine + NADPH + H+ (R03192, EC 1.3.1.98). Catalysed by UDP-N-acetylmuramate dehydrogenase: murB.

UDP-Glc biosynthesis, Glc => UDP-Glc (module M00549, complete in this genome)
1) alpha-D-Glucose => alpha-D-Glucose 6-phosphate. ATP + alpha-D-Glucose <=> ADP + alpha-D-Glucose 6-phosphate (R01786, EC 2.7.1.2). Catalysed by glucokinase: HKBS1_0682. Alternatively: Polyphosphate + alpha-D-Glucose <=> Polyphosphate + alpha-D-Glucose 6-phosphate (R02189, EC 2.7.1.63). Catalysed by polyphosphate glucokinase: ppgK (HKBS1_2852).
2) alpha-D-Glucose 6-phosphate => D-Glucose 1-phosphate. D-Glucose 1-phosphate <=> alpha-D-Glucose 6-phosphate (R00959, EC 5.4.2.2). Catalysed by phosphoglucomutase: pgmA (HKBS1_3234).
3) D-Glucose 1-phosphate => UDP-glucose. UTP + D-Glucose 1-phosphate <=> Diphosphate + UDP-glucose (R00289, EC 2.7.7.9). Catalysed by UTP--glucose-1-phosphate uridylyltransferase: galU (HKBS1_1045).

dTDP-L-Rha biosynthesis, Glc-1P => dTDP-L-Rha (module M00793, complete in this genome)
1) D-Glucose 1-phosphate => dTDP-glucose. dTTP + D-Glucose 1-phosphate <=> Diphosphate + dTDP-glucose (R02328, EC 2.7.7.24). Catalysed by glucose-1-phosphate thymidylyltransferase: HKBS1_0350.
2) dTDP-glucose => dTDP-4-oxo-6-deoxy-D-glucose. dTDP-glucose <=> dTDP-4-oxo-6-deoxy-D-glucose + H2O (R06513, EC 4.2.1.46). Catalysed by dTDP-glucose 4,6-dehydratase: rmlB (HKBS1_3678), HKBS1_4008.
3) dTDP-4-oxo-6-deoxy-D-glucose <=> dTDP-4-dehydro-beta-L-rhamnose (R06514, EC 5.1.3.13). Catalysed by dTDP-4-dehydrorhamnose 3,5-epimerase: rmlC (HKBS1_3679).
4) dTDP-4-dehydro-beta-L-rhamnose => dTDP-L-rhamnose. dTDP-L-rhamnose + NADP+ <=> dTDP-4-dehydro-beta-L-rhamnose + NADPH + H+ (R02777, EC 1.1.1.133). Catalysed by dTDP-4-dehydrorhamnose reductase: rmlD (HKBS1_3454).

GDP-Man biosynthesis, Fru-6P => GDP-Man (module M01000, complete in this genome)
1) D-Fructose 6-phosphate <=> D-Mannose 6-phosphate. D-Mannose 6-phosphate <=> D-Fructose 6-phosphate (R00772, EC 5.3.1.8). Catalysed by mannose-6-phosphate isomerase: manA (HKBS1_3441).
2) D-Mannose 6-phosphate <=> D-Mannose 1-phosphate (R01818, EC 5.4.2.8). Catalysed by phosphomannomutase: manB1 (HKBS1_3443), pmmB (HKBS1_3496).
3) D-Mannose 1-phosphate => GDP-mannose. GTP + D-Mannose 1-phosphate <=> Diphosphate + GDP-mannose (R00885, EC 2.7.7.13). Catalysed by mannose-1-phosphate guanylyltransferase: manB2 (HKBS1_3452).

GDP-D-Rha biosynthesis, GDP-Man => GDP-D-Rha (module M01018, complete in this genome)
1) GDP-mannose => GDP-4-dehydro-6-deoxy-D-mannose. GDP-mannose <=> GDP-4-dehydro-6-deoxy-D-mannose + H2O (R00888, EC 4.2.1.47). Catalysed by GDPmannose 4,6-dehydratase: gmdA (HKBS1_1615).
2) GDP-4-dehydro-6-deoxy-D-mannose => GDP-6-deoxy-D-mannose. GDP-6-deoxy-D-mannose + NAD+ <=> GDP-4-dehydro-6-deoxy-D-mannose + NADH + H+ (R03397, EC 1.1.1.281). Catalysed by GDP-4-dehydro-6-deoxy-D-mannose reductase: gca (HKBS1_0121). Alternatively: GDP-6-deoxy-D-mannose + NADP+ <=> GDP-4-dehydro-6-deoxy-D-mannose + NADPH + H+ (R03399, EC 1.1.1.281). Catalysed by GDP-4-dehydro-6-deoxy-D-mannose reductase: gca.

UDP-Gal biosynthesis, Gal => UDP-Gal (module M00554, complete in this genome)
1) alpha-D-Galactose => alpha-D-Galactose 1-phosphate. ATP + alpha-D-Galactose <=> ADP + alpha-D-Galactose 1-phosphate (R01092, EC 2.7.1.6). Catalysed by galactokinase: HKBS1_0649.
2) alpha-D-Galactose 1-phosphate => UDP-alpha-D-galactose. UDP-glucose + alpha-D-Galactose 1-phosphate <=> D-Glucose 1-phosphate + UDP-alpha-D-galactose (R00955, EC 2.7.7.12). Catalysed by UDPglucose--hexose-1-phosphate uridylyltransferase: HKBS1_0647, HKBS1_0648.

UDP-Galf biosynthesis, UDP-Glc => UDP-Galf (module M01004, complete in this genome)
1) UDP-glucose <=> UDP-alpha-D-galactose (R00291, EC 5.1.3.2). Catalysed by UDP-glucose 4-epimerase: galE2 (HKBS1_0523), galE1 (HKBS1_3847).
2) UDP-alpha-D-galactose <=> UDP-alpha-D-galactofuranose (R00505, EC 5.4.99.9). Catalysed by UDP-galactopyranose mutase: glf (HKBS1_4034).

GDP-DDmanHep biosynthesis, sedoheptulose-7P => GDP-DDmanHep (module M01028, partly present)
1) Sedoheptulose 7-phosphate <=> D-glycero-alpha-D-manno-Heptose 7-phosphate (R09769, EC 5.3.1.28). Catalysed by D-sedoheptulose 7-phosphate isomerase: gmhA (HKBS1_0122).
2) D-glycero-alpha-D-manno-Heptose 7-phosphate => D-glycero-alpha-D-manno-Heptose 1,7-bisphosphate. D-glycero-alpha-D-manno-Heptose 7-phosphate + ATP <=> D-glycero-alpha-D-manno-Heptose 1,7-bisphosphate + ADP (R09770, EC 2.7.1.168). Catalysed by D-glycero-alpha-D-manno-heptose-7-phosphate kinase: hddA (HKBS1_0124).
3) D-glycero-alpha-D-manno-Heptose 1,7-bisphosphate => D-glycero-alpha-D-manno-Heptose 1-phosphate. D-glycero-alpha-D-manno-Heptose 1,7-bisphosphate + H2O <=> D-glycero-alpha-D-manno-Heptose 1-phosphate + Orthophosphate (R09771, EC 3.1.3.83). Catalysed by D-glycero-D-manno-heptose 1,7-bisphosphate phosphatase: gmhB (HKBS1_0123).
4) D-glycero-alpha-D-manno-Heptose 1-phosphate => GDP-D-glycero-alpha-D-manno-heptose. Reaction R09772. No gene is listed for this step.

Further reactions
* Sedoheptulose 7-phosphate <=> D-glycero-beta-D-manno-Heptose 7-phosphate (R05645, EC 5.3.1.28). Catalysed by D-sedoheptulose 7-phosphate isomerase: gmhA.
* D-glycero-beta-D-manno-Heptose 1,7-bisphosphate => D-glycero-beta-D-manno-Heptose 1-phosphate. D-glycero-beta-D-manno-Heptose 1,7-bisphosphate + H2O <=> D-glycero-beta-D-manno-Heptose 1-phosphate + Orthophosphate (R05647, EC 3.1.3.82). Catalysed by D-glycero-D-manno-heptose 1,7-bisphosphate phosphatase: gmhB.
* dTDP-4-oxo-6-deoxy-D-glucose => dTDP-4-amino-4,6-dideoxy-D-galactose. dTDP-4-amino-4,6-dideoxy-D-galactose + 2-Oxoglutarate <=> dTDP-4-oxo-6-deoxy-D-glucose + L-Glutamate (R04438, EC 2.6.1.59). Catalysed by dTDP-4-amino-4,6-dideoxygalactose transaminase: HKBS1_1607.
* UDP-glucose => UDP-glucuronate. UDP-glucose + H2O + 2 NAD+ <=> UDP-glucuronate + 2 NADH + 2 H+ (R00286, EC 1.1.1.22). Catalysed by UDPglucose 6-dehydrogenase: udgA (HKBS1_0339).
* GDP-4-dehydro-6-deoxy-D-mannose => GDP-L-fucose. GDP-L-fucose + NADP+ <=> GDP-4-dehydro-6-deoxy-D-mannose + NADPH + H+ (R05692, EC 1.1.1.271). Catalysed by GDP-L-fucose synthase: epiA (HKBS1_1616).
* D-Glucose 1-phosphate => ADP-glucose. ATP + D-Glucose 1-phosphate <=> Diphosphate + ADP-glucose (R00948, EC 2.7.7.27). Catalysed by glucose-1-phosphate adenylyltransferase: glgC (HKBS1_1294).
* dTDP-6-deoxy-beta-L-talose <=> dTDP-L-rhamnose (R10279, EC 5.1.3.25). Catalysed by dTDP-L-rhamnose 4-epimerase: galE3 (HKBS1_0560).
* alpha-D-Glucose 6-phosphate <=> D-Fructose 6-phosphate (R13199, EC 5.3.1.9). Catalysed by glucose-6-phosphate isomerase: pgi (HKBS1_0994).
* UDP-L-arabinose <=> UDP-L-arabinofuranose (R09009, EC 5.4.99.9). Catalysed by UDP-galactopyranose mutase: glf.

Modules complete in this genome
* UDP-Glc biosynthesis, Glc => UDP-Glc (M00549)
* UDP-Gal biosynthesis, Gal => UDP-Gal (M00554)
* dTDP-L-Rha biosynthesis, Glc-1P => dTDP-L-Rha (M00793)
* UDP-GlcNAc biosynthesis, prokaryotes, Fru-6P => UDP-GlcNAc (M00909)
* UDP-MurNAc biosynthesis, Fru-6P => UDP-MurNAc (M00995)
* GDP-L-Fuc biosynthesis, GDP-Man => GDP-L-Fuc (M01016)
* UDP-Galf biosynthesis, UDP-Glc => UDP-Galf (M01004)
* GDP-Man biosynthesis, Fru-6P => GDP-Man (M01000)
* GDP-D-Rha biosynthesis, GDP-Man => GDP-D-Rha (M01018)
